Pathway: One carbon pool by folate - Lacinutrix sp. WUR7
KEGG pathway lacw00670
Organism: Lacinutrix sp. WUR7 (Prokaryotes > Bacteria > Bacteroidota > Lacinutrix)
The steps and any description are KEGG's general ones. This genome's genes are matched to them by orthology.
Only part of this genome's gene assignments is listed here.
Class: Metabolism > Metabolism of cofactors and vitamins

Reactions:
Tetrahydrofolate <=> 5,10-Methylenetetrahydrofolate. [Protein]-S8-aminomethyldihydrolipoyllysine + Tetrahydrofolate <=> Dihydrolipoylprotein + 5,10-Methylenetetrahydrofolate + Ammonia (R04125, EC 2.1.2.10). Catalysed by glycine cleavage system T protein (aminomethyltransferase): gcvT (FG167_14725).
5,10-Methylenetetrahydrofolate => 5-Methyltetrahydrofolate. 5-Methyltetrahydrofolate + NAD+ <=> 5,10-Methylenetetrahydrofolate + NADH + H+ (R07168, EC 1.5.1.54). Catalysed by methylenetetrahydrofolate reductase (NADH): metF (FG167_08325).
5,10-Methenyltetrahydrofolate => Folinic acid. Folinic acid <=> 5,10-Methenyltetrahydrofolate + H2O (R02300, EC 2.1.2.10). Catalysed by glycine cleavage system T protein (aminomethyltransferase): gcvT.
5,10-Methenyltetrahydrofolate => Tetrahydrofolate. 5'-Phosphoribosylglycinamide + 5,10-Methenyltetrahydrofolate + H2O <=> 5'-Phosphoribosyl-N-formylglycinamide + Tetrahydrofolate (R04326, EC 2.1.2.2). Catalysed by phosphoribosylglycinamide formyltransferase 1: purN (FG167_05010).
10-Formyltetrahydrofolate => Tetrahydrofolate. 10-Formyltetrahydrofolate + H2O <=> Formate + Tetrahydrofolate (R00944, EC 3.5.1.10). Catalysed by formyltetrahydrofolate deformylase: purU (FG167_10400).
10-Formyltetrahydrofolate <=> Tetrahydrofolate. 10-Formyltetrahydrofolate + 5'-Phosphoribosylglycinamide <=> Tetrahydrofolate + 5'-Phosphoribosyl-N-formylglycinamide (R04325, EC 2.1.2.2). Catalysed by phosphoribosylglycinamide formyltransferase 1: purN.
10-Formyltetrahydrofolate <=> Tetrahydrofolate. 10-Formyltetrahydrofolate + 1-(5'-Phosphoribosyl)-5-amino-4-imidazolecarboxamide <=> Tetrahydrofolate + 1-(5'-Phosphoribosyl)-5-formamido-4-imidazolecarboxamide (R04560, EC 2.1.2.3). Catalysed by phosphoribosylaminoimidazolecarboxamide formyltransferase / IMP cyclohydrolase: purH (FG167_08580).

Other genes on the map:
gcvP (FG167_02135): glycine cleavage system P protein (glycine dehydrogenase) [K00281; EC 1.4.4.2]
lpdA (FG167_15070): dihydrolipoyl dehydrogenase [K00382; EC 1.8.1.4]
lpdA (FG167_16275): dihydrolipoyl dehydrogenase [K00382; EC 1.8.1.4]
gcvH (FG167_07505): glycine cleavage system H protein [K02437]

Modules complete in this genome:
Glycine cleavage system (M00621)
